One subsystem of FNEB6-bin-6 (celawson87/reverseEcology), a genome-scale metabolic model of an organism or community that the file does not name: 10 reactions and 12 genes.
The model file names no subsystems; reactions are grouped by the subsystem or pathway that their identifiers have in BiGG, VMH, KEGG or MetaCyc, so a group may be only a fragment of its pathway.

reaction | equation | compartment | EC | gene rule | PMID
UDPglucose 4-epimerase | UDP-glucose ⇌ UDP-galactose | cytosol | 5.1.3.2 | FNEB6-bin-6_CDS_6912 or FNEB6-bin-6_CDS_4916 or FNEB6-bin-6_CDS_6091 | -
sucrose_glucohydrolase | H2O + Sucrose → D-Glucose + D-Fructose | cytosol | 3.2.1.10, 3.2.1.20, 3.2.1.48 | FNEB6-bin-6_CDS_4759 or FNEB6-bin-6_CDS_6025 | -
Lactose 6-phosphate 6-phosphogalactohydrolase | H2O + Lactose-6-phosphate → beta-D-Glucose + 6-Phospho-D-galactose | cytosol | 3.2.1.85 | FNEB6-bin-6_CDS_4841 | -
D-Galactose 6-phosphate ketol-isomerase | 6-Phospho-D-galactose ⇌ D-Tagatose 6-phosphate | cytosol | 5.3.1.26 | FNEB6-bin-6_CDS_8083 | -
UTP:D-Tagatose 6-phosphate 1-phosphotransferase | UTP + D-Tagatose 6-phosphate ⇌ UDP + H+ + D-Tagatose 1,6-biphosphate | cytosol | 2.7.1.11 | FNEB6-bin-6_CDS_6309 | -
CTP:D-Tagatose 6-phosphate 1-phosphotransferase | CTP + D-Tagatose 6-phosphate ⇌ H+ + CDP + D-Tagatose 1,6-biphosphate | cytosol | 2.7.1.11 | FNEB6-bin-6_CDS_6309 | -
ATP:D-tagatose-6-phosphate 1-phosphotransferase | ATP + D-Tagatose 6-phosphate ⇌ ADP + H+ + D-Tagatose 1,6-biphosphate | cytosol | 2.7.1.11, 2.7.1.144, 2.7.1.56 | (FNEB6-bin-6_CDS_6641 or FNEB6-bin-6_CDS_7615) or FNEB6-bin-6_CDS_6309 or FNEB6-bin-6_CDS_4664 | -
ITP:D-Tagatose 6-phosphate 1-phosphotransferase | ITP + D-Tagatose 6-phosphate ⇌ H+ + IDP + D-Tagatose 1,6-biphosphate | cytosol | 2.7.1.11 | FNEB6-bin-6_CDS_6309 | -
2 dehydro 3 deoxy D galactonate 6 phosphate D glyceraldehyde 3 phosphate lyase pyruvate forming | 2-Dehydro-3-deoxy-D-galactonate 6-phosphate ⇌ Pyruvate + Glyceraldehyde3-phosphate | cytosol | 4.1.2.21, 4.1.2.55 | FNEB6-bin-6_CDS_5056 | -
ATP:D-galactose 1-phosphotransferase | ATP + Galactose ⇌ ADP + H+ + D-Galactose 1-phosphate | cytosol | 2.7.1.6 | FNEB6-bin-6_CDS_4664 | -

Subsystem: Galactose metabolism